A KEGG organism pathway
Organism: Leptolyngbya sp. 7M (Prokaryotes > Bacteria > Cyanobacteriota > Leptolyngbya)
The steps and any description are KEGG's general ones. This genome's genes are matched to them by orthology.
Only part of this genome's gene assignments is listed here. (part 1 of 3)

[Reaction sequence 1 (genes listed for only part of it)]
(1) 5-Phospho-alpha-D-ribose 1-diphosphate <=> 1-(5-Phospho-D-ribosyl)-ATP. 1-(5-Phospho-D-ribosyl)-ATP + Diphosphate <=> ATP + 5-Phospho-alpha-D-ribose 1-diphosphate (R01071, EC 2.4.2.17). Catalysed by ATP phosphoribosyltransferase: hisG (JVX88_00670).
(2) 1-(5-Phospho-D-ribosyl)-ATP <=> Phosphoribosyl-AMP. Reaction R04035.
(3) Phosphoribosyl-AMP <=> 5-(5-Phospho-D-ribosylaminoformimino)-1-(5-phosphoribosyl)-imidazole-4-carboxamide. Reaction R04037.
(4) 5-(5-Phospho-D-ribosylaminoformimino)-1-(5-phosphoribosyl)-imidazole-4-carboxamide <=> N-(5'-Phospho-D-1'-ribulosylformimino)-5-amino-1-(5''-phospho-D-ribosyl)-4-imidazolecarboxamide (R04640, EC 5.3.1.16). Catalysed by phosphoribosylformimino-5-aminoimidazole carboxamide ribotide isomerase: hisA (JVX88_00645).
(5) N-(5'-Phospho-D-1'-ribulosylformimino)-5-amino-1-(5''-phospho-D-ribosyl)-4-imidazolecarboxamide <=> D-erythro-1-(Imidazol-4-yl)glycerol 3-phosphate. N-(5'-Phospho-D-1'-ribulosylformimino)-5-amino-1-(5''-phospho-D-ribosyl)-4-imidazolecarboxamide + L-Glutamine <=> D-erythro-1-(Imidazol-4-yl)glycerol 3-phosphate + 1-(5'-Phosphoribosyl)-5-amino-4-imidazolecarboxamide + L-Glutamate (R04558, EC 4.3.2.10). Catalysed by imidazole glycerol-phosphate synthase subunit HisF: hisF (JVX88_00640); imidazole glycerol-phosphate synthase subunit HisH: hisH (JVX88_00650).
(6) D-erythro-1-(Imidazol-4-yl)glycerol 3-phosphate <=> 3-(Imidazol-4-yl)-2-oxopropyl phosphate. D-erythro-1-(Imidazol-4-yl)glycerol 3-phosphate <=> 3-(Imidazol-4-yl)-2-oxopropyl phosphate + H2O (R03457, EC 4.2.1.19). Catalysed by imidazoleglycerol-phosphate dehydratase / histidinol-phosphatase: hisB (JVX88_00655).
(7) 3-(Imidazol-4-yl)-2-oxopropyl phosphate <=> L-Histidinol phosphate. L-Histidinol phosphate + 2-Oxoglutarate <=> 3-(Imidazol-4-yl)-2-oxopropyl phosphate + L-Glutamate (R03243, EC 2.6.1.9). Catalysed by histidinol-phosphate aminotransferase: hisC (JVX88_00660).
(8) L-Histidinol phosphate <=> L-Histidinol. L-Histidinol phosphate + H2O <=> L-Histidinol + Orthophosphate (R03013, EC 3.1.3.15). Catalysed by imidazoleglycerol-phosphate dehydratase / histidinol-phosphatase: hisB.
(9) L-Histidinol <=> L-Histidinal. L-Histidinol + NAD+ <=> L-Histidinal + NADH + H+ (R03012, EC 1.1.1.23). Catalysed by histidinol dehydrogenase: hisD (JVX88_00665).
(10) L-Histidinal <=> L-Histidine. L-Histidinal + H2O + NAD+ <=> L-Histidine + NADH + H+ (R01163, EC 1.1.1.23). Catalysed by histidinol dehydrogenase: hisD.

[Reaction sequence 2 (genes listed for only part of it)]
(1) 5-Phospho-alpha-D-ribose 1-diphosphate + L-Glutamine <=> 5-Phosphoribosylamine. 5-Phosphoribosylamine + Diphosphate + L-Glutamate <=> L-Glutamine + 5-Phospho-alpha-D-ribose 1-diphosphate + H2O (R01072, EC 2.4.2.14). Catalysed by amidophosphoribosyltransferase: purF (JVX88_03480).
(2) 5-Phosphoribosylamine <=> 5'-Phosphoribosylglycinamide. ATP + 5-Phosphoribosylamine + Glycine <=> ADP + Orthophosphate + 5'-Phosphoribosylglycinamide (R04144, EC 6.3.4.13). Catalysed by phosphoribosylamine---glycine ligase: purD (JVX88_17445).
(3) 5'-Phosphoribosylglycinamide <=> 5'-Phosphoribosyl-N-formylglycinamide. 10-Formyltetrahydrofolate + 5'-Phosphoribosylglycinamide <=> Tetrahydrofolate + 5'-Phosphoribosyl-N-formylglycinamide (R04325, EC 2.1.2.2). Catalysed by phosphoribosylglycinamide formyltransferase 1: purN (JVX88_16560).
(4) 5'-Phosphoribosyl-N-formylglycinamide <=> 2-(Formamido)-N1-(5'-phosphoribosyl)acetamidine. ATP + 5'-Phosphoribosyl-N-formylglycinamide + L-Glutamine + H2O <=> ADP + Orthophosphate + 2-(Formamido)-N1-(5'-phosphoribosyl)acetamidine + L-Glutamate (R04463, EC 6.3.5.3). Catalysed by phosphoribosylformylglycinamidine synthase subunit PurS: purS (JVX88_10865); phosphoribosylformylglycinamidine synthase subunit PurQ / glutaminase: purQ (JVX88_10870); phosphoribosylformylglycinamidine synthase subunit PurL: purL (JVX88_10500).
(5) 2-(Formamido)-N1-(5'-phosphoribosyl)acetamidine <=> Aminoimidazole ribotide. Reaction R04208.
(6) Aminoimidazole ribotide <=> 5-Carboxyamino-1-(5-phospho-D-ribosyl)imidazole. Reaction R07404.
(7) 5-Carboxyamino-1-(5-phospho-D-ribosyl)imidazole <=> 1-(5-Phospho-D-ribosyl)-5-amino-4-imidazolecarboxylate (R07405, EC 5.4.99.18). Catalysed by 5-(carboxyamino)imidazole ribonucleotide mutase: purE (JVX88_10130), purE (JVX88_23880).
(8) 1-(5-Phospho-D-ribosyl)-5-amino-4-imidazolecarboxylate <=> 1-(5'-Phosphoribosyl)-5-amino-4-(N-succinocarboxamide)-imidazole. Reaction R04591.
(9) 1-(5'-Phosphoribosyl)-5-amino-4-(N-succinocarboxamide)-imidazole <=> 1-(5'-Phosphoribosyl)-5-amino-4-imidazolecarboxamide. 1-(5'-Phosphoribosyl)-5-amino-4-(N-succinocarboxamide)-imidazole <=> Fumarate + 1-(5'-Phosphoribosyl)-5-amino-4-imidazolecarboxamide (R04559, EC 4.3.2.2). Catalysed by adenylosuccinate lyase: purB (JVX88_00160).
(10) 1-(5'-Phosphoribosyl)-5-amino-4-imidazolecarboxamide <=> 1-(5'-Phosphoribosyl)-5-formamido-4-imidazolecarboxamide. 10-Formyltetrahydrofolate + 1-(5'-Phosphoribosyl)-5-amino-4-imidazolecarboxamide <=> Tetrahydrofolate + 1-(5'-Phosphoribosyl)-5-formamido-4-imidazolecarboxamide (R04560, EC 2.1.2.3). Catalysed by phosphoribosylaminoimidazolecarboxamide formyltransferase / IMP cyclohydrolase: purH (JVX88_07375).
(11) 1-(5'-Phosphoribosyl)-5-formamido-4-imidazolecarboxamide <=> IMP. IMP + H2O <=> 1-(5'-Phosphoribosyl)-5-formamido-4-imidazolecarboxamide (R01127, EC 3.5.4.10). Catalysed by phosphoribosylaminoimidazolecarboxamide formyltransferase / IMP cyclohydrolase: purH.

[Reaction sequence 3 (genes listed for only part of it)]
(1) D-Glyceraldehyde 3-phosphate + Pyruvate <=> 1-Deoxy-D-xylulose 5-phosphate. Pyruvate + D-Glyceraldehyde 3-phosphate <=> 1-Deoxy-D-xylulose 5-phosphate + CO2 (R05636, EC 2.2.1.7). Catalysed by 1-deoxy-D-xylulose-5-phosphate synthase: dxs (JVX88_05955).
(2) 1-Deoxy-D-xylulose 5-phosphate <=> 2-C-Methyl-D-erythritol 4-phosphate. Reaction R05688.
(3) 2-C-Methyl-D-erythritol 4-phosphate <=> 4-(Cytidine 5'-diphospho)-2-C-methyl-D-erythritol. 2-C-Methyl-D-erythritol 4-phosphate + CTP <=> 4-(Cytidine 5'-diphospho)-2-C-methyl-D-erythritol + Diphosphate (R05633, EC 2.7.7.60). Catalysed by 2-C-methyl-D-erythritol 4-phosphate cytidylyltransferase: JVX88_36285.
(4) 4-(Cytidine 5'-diphospho)-2-C-methyl-D-erythritol <=> 2-Phospho-4-(cytidine 5'-diphospho)-2-C-methyl-D-erythritol. 4-(Cytidine 5'-diphospho)-2-C-methyl-D-erythritol + ATP <=> 2-Phospho-4-(cytidine 5'-diphospho)-2-C-methyl-D-erythritol + ADP (R05634, EC 2.7.1.148). Catalysed by 4-diphosphocytidyl-2-C-methyl-D-erythritol kinase: ispE (JVX88_07645).
(5) 2-Phospho-4-(cytidine 5'-diphospho)-2-C-methyl-D-erythritol <=> 2-C-Methyl-D-erythritol 2,4-cyclodiphosphate. 2-Phospho-4-(cytidine 5'-diphospho)-2-C-methyl-D-erythritol <=> 2-C-Methyl-D-erythritol 2,4-cyclodiphosphate + CMP (R05637, EC 4.6.1.12). Catalysed by 2-C-methyl-D-erythritol 2,4-cyclodiphosphate synthase: ispF (JVX88_02710).
(6) 2-C-Methyl-D-erythritol 2,4-cyclodiphosphate <=> 1-Hydroxy-2-methyl-2-butenyl 4-diphosphate. 2-C-Methyl-D-erythritol 2,4-cyclodiphosphate + 2 Reduced ferredoxin <=> 1-Hydroxy-2-methyl-2-butenyl 4-diphosphate + H2O + 2 Oxidized ferredoxin (R08689, EC 1.17.7.1). Catalysed by (E)-4-hydroxy-3-methylbut-2-enyl-diphosphate synthase: ispG (JVX88_08705). Alternatively: 1-Hydroxy-2-methyl-2-butenyl 4-diphosphate + H2O + Oxidized flavodoxin <=> 2-C-Methyl-D-erythritol 2,4-cyclodiphosphate + Reduced flavodoxin (R10859, EC 1.17.7.3). Catalysed by (E)-4-hydroxy-3-methylbut-2-enyl-diphosphate synthase: ispG.
(7) 1-Hydroxy-2-methyl-2-butenyl 4-diphosphate <=> Isopentenyl diphosphate. 1-Hydroxy-2-methyl-2-butenyl 4-diphosphate + 2 Reduced ferredoxin + 2 H+ <=> Isopentenyl diphosphate + 2 Oxidized ferredoxin + H2O (R05884, EC 1.17.7.4). Catalysed by 4-hydroxy-3-methylbut-2-en-1-yl diphosphate reductase: ispH (JVX88_11110).
(8) Isopentenyl diphosphate <=> Dimethylallyl diphosphate (R01123, EC 5.3.3.2). Catalysed by isopentenyl-diphosphate Delta-isomerase: fni (JVX88_28190).

[Reaction sequence 4 (genes listed for only part of it)]
(1) Oxaloacetate <=> Phosphoenolpyruvate. GTP + Oxaloacetate <=> GDP + Phosphoenolpyruvate + CO2 (R00431, EC 4.1.1.32). Catalysed by phosphoenolpyruvate carboxykinase (GTP): JVX88_07585. Alternatively: ITP + Oxaloacetate <=> IDP + Phosphoenolpyruvate + CO2 (R00726, EC 4.1.1.32). Catalysed by phosphoenolpyruvate carboxykinase (GTP): JVX88_07585.
(2) Phosphoenolpyruvate <=> 2-Phospho-D-glycerate. 2-Phospho-D-glycerate <=> Phosphoenolpyruvate + H2O (R00658, EC 4.2.1.11). Catalysed by enolase 1/2/3: eno (JVX88_03925), eno (JVX88_24030).
(3) 2-Phospho-D-glycerate <=> 3-Phospho-D-glycerate (R01518, EC 5.4.2.12). Catalysed by 2,3-bisphosphoglycerate-independent phosphoglycerate mutase: gpmI (JVX88_03915).
(4) 3-Phospho-D-glycerate <=> 3-Phospho-D-glyceroyl phosphate. Reaction R01512.
(5) 3-Phospho-D-glyceroyl phosphate <=> D-Glyceraldehyde 3-phosphate. D-Glyceraldehyde 3-phosphate + Orthophosphate + NAD+ <=> 3-Phospho-D-glyceroyl phosphate + NADH + H+ (R01061, EC 1.2.1.12). Catalysed by glyceraldehyde 3-phosphate dehydrogenase (phosphorylating): JVX88_34325.
(6) D-Glyceraldehyde 3-phosphate <=> Glycerone phosphate (R01015, EC 5.3.1.1). Catalysed by triosephosphate isomerase (TIM): tpiA (JVX88_09225), tpiA (JVX88_22330).
(7) Glycerone phosphate + D-Glyceraldehyde 3-phosphate <=> D-Fructose 1,6-bisphosphate. Reaction R01068.
(8) D-Fructose 1,6-bisphosphate <=> D-Fructose 6-phosphate. D-Fructose 1,6-bisphosphate + H2O <=> D-Fructose 6-phosphate + Orthophosphate (R00762, EC 3.1.3.11). Catalysed by fructose-1,6-bisphosphatase II / sedoheptulose-1,7-bisphosphatase: glpX (JVX88_03865).

[Reaction sequence 5 (genes listed for only part of it)]
(1) GTP <=> Formamidopyrimidine nucleoside triphosphate. GTP + H2O <=> Formamidopyrimidine nucleoside triphosphate (R00428, EC 3.5.4.16). Catalysed by GTP cyclohydrolase IA: folE (JVX88_01480), folE (JVX88_15195), folE (JVX88_32230).
(2) Formamidopyrimidine nucleoside triphosphate <=> 2,5-Diaminopyrimidine nucleoside triphosphate. Formamidopyrimidine nucleoside triphosphate + H2O <=> 2,5-Diaminopyrimidine nucleoside triphosphate + Formate (R05046, EC 3.5.4.16). Catalysed by GTP cyclohydrolase IA: folE.
(3) 2,5-Diaminopyrimidine nucleoside triphosphate <=> 2,5-Diamino-6-(5'-triphosphoryl-3',4'-trihydroxy-2'-oxopentyl)-amino-4-oxopyrimidine (R05048, EC 3.5.4.16). Catalysed by GTP cyclohydrolase IA: folE.
(4) 2,5-Diamino-6-(5'-triphosphoryl-3',4'-trihydroxy-2'-oxopentyl)-amino-4-oxopyrimidine <=> 7,8-Dihydroneopterin 3'-triphosphate. 7,8-Dihydroneopterin 3'-triphosphate + H2O <=> 2,5-Diamino-6-(5'-triphosphoryl-3',4'-trihydroxy-2'-oxopentyl)-amino-4-oxopyrimidine (R04639, EC 3.5.4.16). Catalysed by GTP cyclohydrolase IA: folE.
(5) 7,8-Dihydroneopterin 3'-triphosphate <=> 6-Carboxy-5,6,7,8-tetrahydropterin. Reaction R09959.
(6) 6-Carboxy-5,6,7,8-tetrahydropterin <=> 7-Carboxy-7-carbaguanine. Reaction R10002.
(7) 7-Carboxy-7-carbaguanine <=> 7-Cyano-7-carbaguanine. 2 ATP + Ammonia + 7-Carboxy-7-carbaguanine <=> 2 AMP + 2 Diphosphate + 7-Cyano-7-carbaguanine (R09978, EC 6.3.4.20). Catalysed by 7-cyano-7-deazaguanine synthase: queC (JVX88_07505).
(8) 7-Cyano-7-carbaguanine <=> 7-Aminomethyl-7-carbaguanine. 7-Aminomethyl-7-carbaguanine + 2 NADP+ <=> 7-Cyano-7-carbaguanine + 2 NADPH + 2 H+ (R07605, EC 1.7.1.13). Catalysed by 7-cyano-7-deazaguanine reductase: queF (JVX88_16160).

[Reaction sequence 6]
(1) D-Fructose 6-phosphate + D-Glyceraldehyde 3-phosphate <=> D-Erythrose 4-phosphate + D-Xylulose 5-phosphate (R01067, EC 2.2.1.1). Catalysed by transketolase: tkt (JVX88_08760).
(2) D-Erythrose 4-phosphate + D-Fructose 6-phosphate <=> Sedoheptulose 7-phosphate + D-Glyceraldehyde 3-phosphate. Sedoheptulose 7-phosphate + D-Glyceraldehyde 3-phosphate <=> D-Erythrose 4-phosphate + D-Fructose 6-phosphate (R08575, EC 2.2.1.2). Catalysed by transaldolase: fsa (JVX88_02115), tal (JVX88_36890).
(3) Sedoheptulose 7-phosphate + D-Glyceraldehyde 3-phosphate <=> D-Ribose 5-phosphate + D-Xylulose 5-phosphate (R01641, EC 2.2.1.1). Catalysed by transketolase: tkt.
(4) D-Xylulose 5-phosphate <=> D-Ribulose 5-phosphate. D-Ribulose 5-phosphate <=> D-Xylulose 5-phosphate (R01529, EC 5.1.3.1). Catalysed by ribulose-phosphate 3-epimerase: rpe (JVX88_04650), rpe (JVX88_29255).
(5) D-Ribulose 5-phosphate <=> D-Ribose 5-phosphate. D-Ribose 5-phosphate <=> D-Ribulose 5-phosphate (R01056, EC 5.3.1.6). Catalysed by ribose 5-phosphate isomerase A: rpiA (JVX88_23555).

[Reaction sequence 7 (genes listed for only part of it)]
(1) Uracil <=> 5,6-Dihydrouracil. 5,6-Dihydrouracil + NAD+ <=> Uracil + NADH + H+ (R00977, EC 1.3.1.1). Catalysed by dihydropyrimidine dehydrogenase (NAD+) subunit PreA: preA (JVX88_12510).
(2) 5,6-Dihydrouracil <=> 3-Ureidopropionate. 5,6-Dihydrouracil + H2O <=> 3-Ureidopropionate (R02269, EC 3.5.2.2). Catalysed by dihydropyrimidinase: hydA (JVX88_29195).
(3) 3-Ureidopropionate <=> beta-Alanine. Reaction R00905.
(4) New starting compound: Thymine <=> (R)-5,6-Dihydrothymine. (R)-5,6-Dihydrothymine + NAD+ <=> Thymine + NADH + H+ (R11026, EC 1.3.1.1). Catalysed by dihydropyrimidine dehydrogenase (NAD+) subunit PreA: preA.
(5) (R)-5,6-Dihydrothymine <=> (R)-3-Ureidoisobutyrate. (R)-5,6-Dihydrothymine + H2O <=> (R)-3-Ureidoisobutyrate (R03055, EC 3.5.2.2). Catalysed by dihydropyrimidinase: hydA.
(6) (R)-3-Ureidoisobutyrate <=> (R)-3-Amino-2-methylpropanoate. Reaction R04666.

[Reaction sequence 8 (genes listed for only part of it)]
(1) D-Fructose 6-phosphate <=> D-Glucosamine 6-phosphate. Reaction R00768.
(2) D-Glucosamine 6-phosphate <=> alpha-D-Glucosamine 1-phosphate. alpha-D-Glucosamine 1-phosphate <=> D-Glucosamine 6-phosphate (R02060, EC 5.4.2.10). Catalysed by phosphoglucosamine mutase: glmM (JVX88_09765).
(3) alpha-D-Glucosamine 1-phosphate <=> N-Acetyl-alpha-D-glucosamine 1-phosphate. Acetyl-CoA + alpha-D-Glucosamine 1-phosphate <=> CoA + N-Acetyl-alpha-D-glucosamine 1-phosphate (R05332, EC 2.3.1.157). Catalysed by bifunctional UDP-N-acetylglucosamine pyrophosphorylase / glucosamine-1-phosphate N-acetyltransferase: glmU (JVX88_24340).
(4) N-Acetyl-alpha-D-glucosamine 1-phosphate <=> UDP-N-acetyl-alpha-D-glucosamine. UTP + N-Acetyl-alpha-D-glucosamine 1-phosphate <=> Diphosphate + UDP-N-acetyl-alpha-D-glucosamine (R00416, EC 2.7.7.23). Catalysed by bifunctional UDP-N-acetylglucosamine pyrophosphorylase / glucosamine-1-phosphate N-acetyltransferase: glmU.
(5) UDP-N-acetyl-alpha-D-glucosamine <=> UDP-N-acetyl-3-(1-carboxyvinyl)-D-glucosamine. Phosphoenolpyruvate + UDP-N-acetyl-alpha-D-glucosamine <=> UDP-N-acetyl-3-(1-carboxyvinyl)-D-glucosamine + Orthophosphate (R00660, EC 2.5.1.7). Catalysed by UDP-N-acetylglucosamine 1-carboxyvinyltransferase: murA (JVX88_08240).
(6) UDP-N-acetyl-3-(1-carboxyvinyl)-D-glucosamine <=> UDP-N-acetylmuramate. Reaction R03191 or R03192.

[Reaction sequence 9]
(1) Dimethylallyl diphosphate + Isopentenyl diphosphate <=> Geranyl diphosphate. Dimethylallyl diphosphate + Isopentenyl diphosphate <=> Diphosphate + Geranyl diphosphate (R01658, EC 2.5.1.1). Catalysed by geranylgeranyl diphosphate synthase, type II: JVX88_32455.
(2) Geranyl diphosphate + Isopentenyl diphosphate <=> trans,trans-Farnesyl diphosphate. Geranyl diphosphate + Isopentenyl diphosphate <=> Diphosphate + trans,trans-Farnesyl diphosphate (R02003, EC 2.5.1.10). Catalysed by geranylgeranyl diphosphate synthase, type II: JVX88_32455.
(3) trans,trans-Farnesyl diphosphate + Isopentenyl diphosphate <=> Geranylgeranyl diphosphate. trans,trans-Farnesyl diphosphate + Isopentenyl diphosphate <=> Diphosphate + Geranylgeranyl diphosphate (R02061, EC 2.5.1.29). Catalysed by geranylgeranyl diphosphate synthase, type II: JVX88_32455.

[Reaction sequence 10 (genes listed for only part of it)]
(1) L-Histidine <=> Urocanate. L-Histidine <=> Urocanate + Ammonia (R01168, EC 4.3.1.3). Catalysed by histidine ammonia-lyase: hutH (JVX88_08290).
(2) Urocanate <=> 4-Imidazolone-5-propanoate. 4-Imidazolone-5-propanoate <=> Urocanate + H2O (R02914, EC 4.2.1.49). Catalysed by urocanate hydratase: hutU (JVX88_05515).
(3) 4-Imidazolone-5-propanoate <=> N-Formimino-L-glutamate. 4-Imidazolone-5-propanoate + H2O <=> N-Formimino-L-glutamate (R02288, EC 3.5.2.7). Catalysed by imidazolonepropionase: hutI (JVX88_08285).
(4) N-Formimino-L-glutamate <=> N-Formyl-L-glutamate. Reaction R02286.
(5) N-Formyl-L-glutamate <=> L-Glutamate. Reaction R00525.

[Reaction sequence 11 (genes listed for only part of it)]
(1) IMP <=> N6-(1,2-Dicarboxyethyl)-AMP. Reaction R01135.
(2) N6-(1,2-Dicarboxyethyl)-AMP <=> AMP. N6-(1,2-Dicarboxyethyl)-AMP <=> Fumarate + AMP (R01083, EC 4.3.2.2). Catalysed by adenylosuccinate lyase: purB.
(3) AMP => ADP. Reaction R00127 or R00333.
(4) ADP <=> ATP. ATP + NDP <=> ADP + Nucleoside triphosphate (R00331, EC 2.7.4.6). Catalysed by nucleoside-diphosphate kinase: ndk (JVX88_20640).

[Reaction sequence 12 (genes listed for only part of it)]
(1) alpha-D-Glucose <=> alpha-D-Glucose 6-phosphate. ATP + alpha-D-Glucose <=> ADP + alpha-D-Glucose 6-phosphate (R01786, EC 2.7.1.2). Catalysed by glucokinase: JVX88_00465, JVX88_23675.
(2) alpha-D-Glucose 6-phosphate <=> D-Glucose 1-phosphate. Reaction R00959.
(3) D-Glucose 1-phosphate <=> UDP-glucose. UTP + D-Glucose 1-phosphate <=> Diphosphate + UDP-glucose (R00289, EC 2.7.7.9). Catalysed by UTP--glucose-1-phosphate uridylyltransferase: galU (JVX88_11145).

[Reaction sequence 13]
(1) alpha-D-Galactose <=> alpha-D-Galactose 1-phosphate. ATP + alpha-D-Galactose <=> ADP + alpha-D-Galactose 1-phosphate (R01092, EC 2.7.1.6). Catalysed by galactokinase: galK (JVX88_14115).
(2) alpha-D-Galactose 1-phosphate <=> UDP-alpha-D-galactose. UDP-glucose + alpha-D-Galactose 1-phosphate <=> D-Glucose 1-phosphate + UDP-alpha-D-galactose (R00955, EC 2.7.7.12). Catalysed by UDPglucose--hexose-1-phosphate uridylyltransferase: galT (JVX88_21145).

[Reaction sequence 14 (genes listed for only part of it)]
(1) Octanoyl-[acp] <=> [Lipoyl-carrier protein E2]-N6-octanoyl-L-lysine. Octanoyl-[acp] + Lipoyl-carrier protein E2 <=> [Lipoyl-carrier protein E2]-N6-octanoyl-L-lysine + Acyl-carrier protein (R12427, EC 2.3.1.181). Catalysed by lipoyl(octanoyl) transferase: lipB (JVX88_08490), lipB (JVX88_25155).
(2) [Lipoyl-carrier protein E2]-N6-octanoyl-L-lysine <=> Enzyme N6-(dihydrolipoyl)lysine. Reaction R12423.
(3) From the substrate of step 1: Octanoyl-[acp] <=> [Glycine cleavage system H]-N6-octanoyl-L-lysine. Octanoyl-[acp] + Glycine cleavage system H <=> [Glycine cleavage system H]-N6-octanoyl-L-lysine + Acyl-carrier protein (R12428, EC 2.3.1.181). Catalysed by lipoyl(octanoyl) transferase: lipB.
(4) [Glycine cleavage system H]-N6-octanoyl-L-lysine <=> Dihydrolipoylprotein. Reaction R12424.

[Reaction sequence 15 (genes listed for only part of it)]
(1) beta-D-Glucose 6-phosphate <=> D-Glucono-1,5-lactone 6-phosphate. beta-D-Glucose 6-phosphate + NADP+ <=> D-Glucono-1,5-lactone 6-phosphate + NADPH + H+ (R02736, EC 1.1.1.363, 1.1.1.49). Catalysed by glucose-6-phosphate 1-dehydrogenase: zwf (JVX88_10505). Alternatively: beta-D-Glucose 6-phosphate + NAD+ <=> D-Glucono-1,5-lactone 6-phosphate + NADH + H+ (R10907, EC 1.1.1.363). Catalysed by glucose-6-phosphate 1-dehydrogenase: zwf.
(2) D-Glucono-1,5-lactone 6-phosphate <=> 6-Phospho-D-gluconate. Reaction R02035.
(3) 6-Phospho-D-gluconate <=> D-Ribulose 5-phosphate. 6-Phospho-D-gluconate + NADP+ <=> D-Ribulose 5-phosphate + CO2 + NADPH + H+ (R01528, EC 1.1.1.44). Catalysed by 6-phosphogluconate dehydrogenase: JVX88_19880. Alternatively: 6-Phospho-D-gluconate + NAD+ <=> D-Ribulose 5-phosphate + CO2 + NADH + H+ (R10221, EC 1.1.1.343). Catalysed by 6-phosphogluconate dehydrogenase: JVX88_19880.
(4) D-Ribulose 5-phosphate <=> D-Xylulose 5-phosphate. Reaction R01529 (rpe), as in step 4 of reaction sequence 6.
(5) From the product of step 3: D-Ribulose 5-phosphate <=> D-Ribose 5-phosphate. Reaction R01056 (rpiA), as in step 5 of reaction sequence 6.
(6) D-Ribose 5-phosphate + D-Xylulose 5-phosphate <=> Sedoheptulose 7-phosphate + D-Glyceraldehyde 3-phosphate. Reaction R01641 (tkt), as in step 3 of reaction sequence 6.
(7) Sedoheptulose 7-phosphate + D-Glyceraldehyde 3-phosphate <=> D-Erythrose 4-phosphate + D-Fructose 6-phosphate. Reaction R08575 (fsa, tal), as in step 2 of reaction sequence 6.
(8) D-Erythrose 4-phosphate + D-Xylulose 5-phosphate <=> D-Fructose 6-phosphate + D-Glyceraldehyde 3-phosphate. Reaction R01067 (tkt), as in step 1 of reaction sequence 6.
(9) D-Fructose 6-phosphate <=> alpha-D-Glucose 6-phosphate. Reaction R13199.
(10) alpha-D-Glucose 6-phosphate <=> beta-D-Glucose 6-phosphate. Reaction R02739.

[Reaction sequence 16 (genes listed for only part of it)]
(1) L-Aspartate <=> 4-Phospho-L-aspartate. ATP + L-Aspartate <=> ADP + 4-Phospho-L-aspartate (R00480, EC 2.7.2.4). Catalysed by aspartate kinase: lysC (JVX88_25315).
(2) 4-Phospho-L-aspartate <=> L-Aspartate 4-semialdehyde. L-Aspartate 4-semialdehyde + Orthophosphate + NADP+ <=> 4-Phospho-L-aspartate + NADPH + H+ (R02291, EC 1.2.1.11). Catalysed by aspartate-semialdehyde dehydrogenase: asd (JVX88_00150).
(3) L-Aspartate 4-semialdehyde <=> (2S,4S)-4-Hydroxy-2,3,4,5-tetrahydrodipicolinate. L-Aspartate 4-semialdehyde + Pyruvate <=> (2S,4S)-4-Hydroxy-2,3,4,5-tetrahydrodipicolinate + H2O (R10147, EC 4.3.3.7). Catalysed by 4-hydroxy-tetrahydrodipicolinate synthase: dapA (JVX88_00695).
(4) (2S,4S)-4-Hydroxy-2,3,4,5-tetrahydrodipicolinate <=> 2,3,4,5-Tetrahydrodipicolinate. 2,3,4,5-Tetrahydrodipicolinate + NAD+ + H2O <=> (2S,4S)-4-Hydroxy-2,3,4,5-tetrahydrodipicolinate + NADH + H+ (R04198, EC 1.17.1.8). Catalysed by 4-hydroxy-tetrahydrodipicolinate reductase: dapB (JVX88_08830). Alternatively: 2,3,4,5-Tetrahydrodipicolinate + NADP+ + H2O <=> (2S,4S)-4-Hydroxy-2,3,4,5-tetrahydrodipicolinate + NADPH + H+ (R04199, EC 1.17.1.8). Catalysed by 4-hydroxy-tetrahydrodipicolinate reductase: dapB.
(5) 2,3,4,5-Tetrahydrodipicolinate <=> LL-2,6-Diaminoheptanedioate. LL-2,6-Diaminoheptanedioate + 2-Oxoglutarate <=> 2,3,4,5-Tetrahydrodipicolinate + L-Glutamate + H2O (R07613, EC 2.6.1.83). Catalysed by LL-diaminopimelate aminotransferase: JVX88_30075.
(6) LL-2,6-Diaminoheptanedioate <=> meso-2,6-Diaminoheptanedioate. Reaction R02735.
(7) meso-2,6-Diaminoheptanedioate <=> L-Lysine. Reaction R00451.

[Reaction sequence 17 (genes listed for only part of it)]
(1) ADP <=> dADP. Reaction R02017.
(2) dADP <=> dATP. ATP + dADP <=> ADP + dATP (R01137, EC 2.7.4.6). Catalysed by nucleoside-diphosphate kinase: ndk.
(3) New starting compound: GDP <=> dGDP. Reaction R02019.
(4) dGDP <=> dGTP. ATP + dGDP <=> ADP + dGTP (R01857, EC 2.7.4.6). Catalysed by nucleoside-diphosphate kinase: ndk.
(5) New starting compound: CDP <=> dCDP. Reaction R02024.
(6) dCDP <=> dCTP. ATP + dCDP <=> ADP + dCTP (R02326, EC 2.7.4.6). Catalysed by nucleoside-diphosphate kinase: ndk.
(7) New starting compound: UDP <=> dUDP. Reaction R02018.
(8) dUDP <=> dUTP. ATP + dUDP <=> ADP + dUTP (R02331, EC 2.7.4.6). Catalysed by nucleoside-diphosphate kinase: ndk.

[Reaction sequence 18 (genes listed for only part of it)]
(1) Sedoheptulose 7-phosphate <=> D-glycero-beta-D-manno-Heptose 7-phosphate. Reaction R05645.
(2) D-glycero-beta-D-manno-Heptose 7-phosphate <=> D-glycero-beta-D-manno-Heptose 1,7-bisphosphate. ATP + D-glycero-beta-D-manno-Heptose 7-phosphate <=> ADP + D-glycero-beta-D-manno-Heptose 1,7-bisphosphate (R05646, EC 2.7.1.167). Catalysed by D-beta-D-heptose 7-phosphate kinase / D-beta-D-heptose 1-phosphate adenosyltransferase: rfaE2 (JVX88_18025).
(3) D-glycero-beta-D-manno-Heptose 1,7-bisphosphate <=> D-glycero-beta-D-manno-Heptose 1-phosphate. D-glycero-beta-D-manno-Heptose 1,7-bisphosphate + H2O <=> D-glycero-beta-D-manno-Heptose 1-phosphate + Orthophosphate (R05647, EC 3.1.3.82). Catalysed by D-glycero-D-manno-heptose 1,7-bisphosphate phosphatase: JVX88_05260.
(4) D-glycero-beta-D-manno-Heptose 1-phosphate <=> ADP-D-glycero-beta-D-manno-heptose. ATP + D-glycero-beta-D-manno-Heptose 1-phosphate <=> Diphosphate + ADP-D-glycero-beta-D-manno-heptose (R05644, EC 2.7.7.70). Catalysed by D-beta-D-heptose 7-phosphate kinase / D-beta-D-heptose 1-phosphate adenosyltransferase: rfaE2.
(5) ADP-D-glycero-beta-D-manno-heptose <=> ADP-L-glycero-beta-D-manno-heptose (R05176, EC 5.1.3.20). Catalysed by ADP-L-glycero-D-manno-heptose 6-epimerase: rfaD (JVX88_06435).

[Reaction sequence 19 (genes listed for only part of it)]
(1) L-Tyrosine <=> 3-(4-Hydroxyphenyl)pyruvate. L-Tyrosine + 2-Oxoglutarate <=> 3-(4-Hydroxyphenyl)pyruvate + L-Glutamate (R00734, EC 2.6.1.9). Catalysed by histidinol-phosphate aminotransferase: hisC.
(2) 3-(4-Hydroxyphenyl)pyruvate <=> Homogentisate. 3-(4-Hydroxyphenyl)pyruvate + Oxygen <=> Homogentisate + CO2 (R02521, EC 1.13.11.27). Catalysed by 4-hydroxyphenylpyruvate dioxygenase: hppD (JVX88_00835).
(3) Homogentisate <=> 4-Maleylacetoacetate. Homogentisate + Oxygen <=> 4-Maleylacetoacetate (R02519, EC 1.13.11.5). Catalysed by homogentisate 1,2-dioxygenase: JVX88_29065.
(4) 4-Maleylacetoacetate <=> 4-Fumarylacetoacetate. Reaction R03181.
(5) 4-Fumarylacetoacetate <=> Acetoacetate + Fumarate. Acetoacetate + Fumarate <=> 4-Fumarylacetoacetate + H2O (R01364, EC 3.7.1.2). Catalysed by fumarylacetoacetase: fahA (JVX88_03500).

[Reaction sequence 20 (genes listed for only part of it)]
(1) UMP <=> UDP. ATP + UMP <=> ADP + UDP (R00158, EC 2.7.4.22). Catalysed by uridylate kinase: pyrH (JVX88_00785).
(2) UDP <=> UTP. ATP + UDP <=> ADP + UTP (R00156, EC 2.7.4.6). Catalysed by nucleoside-diphosphate kinase: ndk.
(3) UTP <=> CTP. Reaction R00571 or R00573.
(4) CTP <=> CDP. ATP + CDP <=> ADP + CTP (R00570, EC 2.7.4.6). Catalysed by nucleoside-diphosphate kinase: ndk.

[Reaction sequence 21 (genes listed for only part of it)]
(1) L-Aspartate <=> Iminoaspartate. Reaction R00481 or R07410 or R07407.
(2) Iminoaspartate <=> Quinolinate. Quinolinate + 2 H2O + Orthophosphate <=> Iminoaspartate + Glycerone phosphate (R04292, EC 2.5.1.72). Catalysed by quinolinate synthase: nadA (JVX88_02985).
(3) Quinolinate <=> Nicotinate D-ribonucleotide. Nicotinate D-ribonucleotide + Diphosphate + CO2 <=> Quinolinate + 5-Phospho-alpha-D-ribose 1-diphosphate (R03348, EC 2.4.2.19). Catalysed by nicotinate-nucleotide pyrophosphorylase (carboxylating): nadC (JVX88_07565), nadC (JVX88_34535).
(4) Nicotinate D-ribonucleotide <=> Deamino-NAD+. ATP + Nicotinate D-ribonucleotide <=> Diphosphate + Deamino-NAD+ (R03005, EC 2.7.7.18). Catalysed by nicotinate-nucleotide adenylyltransferase: nadD (JVX88_24770), nadD (JVX88_29465).
(5) Deamino-NAD+ <=> NAD+. Reaction R00189 or R00257.

[Reaction sequence 22 (genes listed for only part of it)]
(1) L-Valine <=> 3-Methyl-2-oxobutanoic acid. L-Valine + 2-Oxoglutarate <=> 3-Methyl-2-oxobutanoic acid + L-Glutamate (R01214, EC 2.6.1.42). Catalysed by branched-chain amino acid aminotransferase: JVX88_18910.
(2) 3-Methyl-2-oxobutanoic acid <=> 2-Dehydropantoate. 5,10-Methylenetetrahydrofolate + 3-Methyl-2-oxobutanoic acid + H2O <=> Tetrahydrofolate + 2-Dehydropantoate (R01226, EC 2.1.2.11). Catalysed by 3-methyl-2-oxobutanoate hydroxymethyltransferase: panB (JVX88_07420).
(3) 2-Dehydropantoate <=> (R)-Pantoate. Reaction R02472.
(4) New starting compound: L-Aspartate <=> beta-Alanine. Reaction R00489.
(5) (R)-Pantoate + beta-Alanine <=> Pantothenate. ATP + (R)-Pantoate + beta-Alanine <=> AMP + Diphosphate + Pantothenate (R02473, EC 6.3.2.1). Catalysed by pantoate--beta-alanine ligase: panC (JVX88_07415).

[Reaction sequence 23 (genes listed for only part of it)]
(1) D-Glucose 1-phosphate <=> ADP-glucose. Reaction R00948.
(2) ADP-glucose <=> Amylose. Reaction R02421.
(3) Amylose <=> Starch (R02110, EC 2.4.1.18). Catalysed by 1,4-alpha-glucan branching enzyme: glgB (JVX88_37615).
(4) Starch <=> Maltodextrin. Reaction R11261.
(5) Maltodextrin <=> 1-alpha-D-[(1->4)-alpha-D-Glucosyl](n-1)-alpha-D-glucopyranoside (R01824, EC 5.4.99.15). Catalysed by (1->4)-alpha-D-glucan 1-alpha-D-glucosylmutase: treY (JVX88_19385).
(6) 1-alpha-D-[(1->4)-alpha-D-Glucosyl](n-1)-alpha-D-glucopyranoside <=> alpha,alpha-Trehalose. 1-alpha-D-[(1->4)-alpha-D-Glucosyl](n-1)-alpha-D-glucopyranoside + H2O <=> alpha,alpha-Trehalose + Maltodextrin (R11256, EC 3.2.1.141). Catalysed by maltooligosyltrehalose trehalohydrolase: treZ (JVX88_35395).

[Reaction sequence 24 (genes listed for only part of it)]
(1) Betaine <=> N,N-Dimethylglycine. Reaction R13016.
(2) N,N-Dimethylglycine <=> Sarcosine. Reaction R01564 or R01565 or R13028.
(3) Sarcosine <=> Glycine. Sarcosine + H2O + Oxygen <=> Glycine + Formaldehyde + Hydrogen peroxide (R00610, EC 1.5.3.1). Catalysed by sarcosine oxidase: solA (JVX88_31175).
(4) Glycine <=> L-Serine. 5,10-Methylenetetrahydrofolate + Glycine + H2O <=> Tetrahydrofolate + L-Serine (R00945, EC 2.1.2.1). Catalysed by glycine hydroxymethyltransferase: JVX88_17245.
(5) L-Serine <=> Pyruvate. L-Serine <=> Pyruvate + Ammonia (R00220, EC 4.3.1.19). Catalysed by threonine dehydratase: ilvA (JVX88_08860).

[Reaction sequence 25 (genes listed for only part of it)]
(1) Pimeloyl-[acyl-carrier protein] <=> 8-Amino-7-oxononanoate. Pimeloyl-[acyl-carrier protein] + L-Alanine <=> 8-Amino-7-oxononanoate + Acyl-carrier protein + CO2 (R10124, EC 2.3.1.47). Catalysed by 8-amino-7-oxononanoate synthase: bioF (JVX88_17100).
(2) New starting compound: Pimeloyl-CoA <=> 8-Amino-7-oxononanoate. Pimeloyl-CoA + L-Alanine <=> 8-Amino-7-oxononanoate + CoA + CO2 (R03210, EC 2.3.1.47). Catalysed by 8-amino-7-oxononanoate synthase: bioF.
(3) 8-Amino-7-oxononanoate <=> 8-Amino-7-(carboxyamino)nonanoate. Reaction R12935.
(4) 8-Amino-7-(carboxyamino)nonanoate <=> Dethiobiotin. 8-Amino-7-(carboxyamino)nonanoate + ATP <=> Dethiobiotin + ADP + Orthophosphate (R12934, EC 6.3.3.3). Catalysed by dethiobiotin synthetase: bioD (JVX88_26425), bioD (JVX88_27295).
(5) Dethiobiotin <=> Biotin. Reaction R01078.

[Reaction sequence 26]
(1) 3-Phospho-D-glycerate <=> 3-Phosphonooxypyruvate. 3-Phospho-D-glycerate + NAD+ <=> 3-Phosphonooxypyruvate + NADH + H+ (R01513, EC 1.1.1.95). Catalysed by D-3-phosphoglycerate dehydrogenase / 2-oxoglutarate reductase: serA (JVX88_00605).
(2) 3-Phosphonooxypyruvate <=> O-Phospho-L-serine. O-Phospho-L-serine + 2-Oxoglutarate <=> 3-Phosphonooxypyruvate + L-Glutamate (R04173, EC 2.6.1.52). Catalysed by phosphoserine aminotransferase: serC (JVX88_34670).

Name of this pathway: Metabolic pathways - Leptolyngbya sp. 7M
KEGG pathway lept01100
Class: Pathway map
